AGORA2 Escherichia coli CUMT8: Glutamate metabolism
Organism: Escherichia coli CUMT8
13 reactions and 22 genes.

1. D-Glutamate hydro-lyase (cyclizing)
   D-Glutamate <-> 5-Oxo-D-proline + H2O  (cytosol)
   Genes: ECMT8_RS18035

2. glutamate racemase, EC 5.1.1.3
   D-Glutamate <-> L-glutamate  (cytosol)
   Genes: 752790.3.992.peg
   MetaNetX MNXR31606

3. 4-aminobutyrate transaminase, EC 2.6.1.19
   4-Aminobutanoate + 2-Oxoglutarate <-> L-glutamate + Succinic semialdehyde  (cytosol)
   Genes: ECMT8_RS03385 or ECMT8_RS18245
   MetaNetX MNXR30569

4. L-Alanine Transaminase, EC 2.6.1.2
   2-Oxoglutarate + L-alanine <-> L-glutamate + Pyruvate  (cytosol)
   Genes: 752790.3.2832.peg
   Rhea 19456; KEGG R00258; MetaNetX MNXR95698

5. ATP:L-glutamate 1-phosphotransferase
   ATP + L-glutamate + H+ <-> ADP + L-Glutamyl 1-phosphate  (cytosol)
   Genes: ECMT8_RS19600 or WP_000111269.1

6. Glutamine Synthetase, EC 6.3.1.2
   ATP + L-glutamate + Ammonium -> ADP + L-glutamine + H+ + phosphate  (cytosol)
   Genes: 752790.3.162_18.peg
   Rhea 16172; KEGG R00253; MetaNetX MNXR100024

7. glutaminase, EC 1.4.1.13, 1.4.7.1, 3.5.1.2, 3.5.1.38, 4.3.3.6, 6.3.4.2, 6.3.5.2, 6.3.5.4, 6.3.5.5
   L-glutamine + H2O -> L-glutamate + Ammonium  (cytosol)
   Genes: 752790.3.1183.peg or 752790.3.2035.peg
   Rhea 15892; KEGG R00256; MetaNetX MNXR100030

8. Glutamate Decarboxylase, EC 4.1.1.15
   L-glutamate + H+ -> 4-Aminobutanoate + CO2  (cytosol)
   Genes: (ECMT8_RS24685 or ECMT8_RS14025 or ECMT8_RS12620) or (WP_000978647.1 or WP_001295380.1)
   Rhea 17788; KEGG R00261; MetaNetX MNXR95942

9. glutamate dehydrogenase (NADP), EC 1.4.1.4
   L-glutamate + H2O + NADP+ <-> 2-Oxoglutarate + H+ + NADPH + Ammonium  (cytosol)
   Genes: 752790.3.2296_8.peg
   MetaNetX MNXR82980

10. L-Glutamate:NADP+ oxidoreductase (transaminating), EC 1.4.1.13
   2 L-glutamate + NADP+ <-> 2-Oxoglutarate + L-glutamine + H+ + NADPH  (cytosol)
   Genes: (ECMT8_RS21200 or ECMT8_RS18095) and ECMT8_RS21195
   MetaNetX MNXR31609

11. glutamate synthase (NADH2), EC 1.4.1.13
   2-Oxoglutarate + L-glutamine + H+ + NADH -> 2 L-glutamate + NAD+  (cytosol)
   Genes: 752790.3.265_2.peg or 752790.3.266_1.peg
   MetaNetX MNXR31608

12. 1-pyrroline-5-carboxylate dehydrogenase, EC 1.5.1.12
   1-Pyrroline-5-carboxylate + 2 H2O + NAD+ -> L-glutamate + H+ + NADH  (cytosol)
   Genes: ECMT8_RS02085
   MetaNetX MNXR69619

13. 1-pyrroline-5-carboxylate dehydrogenase, EC 1.5.1.12
   L-Glutamate 5-semialdehyde + H2O + NAD+ -> L-glutamate + 2 H+ + NADH  (cytosol)
   Genes: ECMT8_RS02085
   MetaNetX MNXR32297